# Microbial metabolism in diverse environments - Gemmatirosa kalamazoonensis (part 2 of 2)
KEGG pathway gba01120
Organism: Gemmatirosa kalamazoonensis (Prokaryotes > Bacteria > Gemmatimonadota > Gemmatirosa)
Genes are placed on KEGG's reference pathway by orthology. The organism may not use every step.

Further reactions:
* 2-Oxoglutarate <=> Succinyl-CoA. 2-Oxoglutarate + CoA + NAD+ <=> Succinyl-CoA + CO2 + NADH + H+ (R08549, EC 1.2.1.105). Catalysed by 2-oxoglutarate dehydrogenase E1 component: J421_0066; dihydrolipoyl dehydrogenase: J421_2383, J421_2662; 2-oxoglutarate dehydrogenase E2 component (dihydrolipoamide succinyltransferase): J421_2389.
* L-Glutamate <=> L-Glutamyl-tRNA(Glu). tRNA(Glu) + L-Glutamate + ATP <=> L-Glutamyl-tRNA(Glu) + Diphosphate + AMP (R05578, EC 6.1.1.17). Catalysed by glutamyl-tRNA synthetase: J421_2986.
* L-Glutamyl-tRNA(Glu) <=> (S)-4-Amino-5-oxopentanoate. L-Glutamyl-tRNA(Glu) + NADPH + H+ <=> (S)-4-Amino-5-oxopentanoate + tRNA(Glu) + NADP+ (R04109, EC 1.2.1.70). Catalysed by glutamyl-tRNA reductase: J421_4279.
* (S)-4-Amino-5-oxopentanoate <=> 5-Aminolevulinate. 5-Aminolevulinate <=> (S)-4-Amino-5-oxopentanoate (R02272, EC 5.4.3.8). Catalysed by glutamate-1-semialdehyde 2,1-aminomutase: J421_3634, J421_4273.
* 5-Aminolevulinate <=> Porphobilinogen. 2 5-Aminolevulinate <=> Porphobilinogen + 2 H2O (R00036, EC 4.2.1.24). Catalysed by porphobilinogen synthase: J421_4274.
* Porphobilinogen <=> Hydroxymethylbilane. 4 Porphobilinogen + H2O <=> Hydroxymethylbilane + 4 Ammonia (R00084, EC 2.5.1.61). Catalysed by hydroxymethylbilane synthase: J421_4276.
* Hydroxymethylbilane <=> Uroporphyrinogen III. Hydroxymethylbilane <=> Uroporphyrinogen III + H2O (R03165, EC 4.2.1.75). Catalysed by uroporphyrinogen-III synthase: J421_4275.
* Uroporphyrinogen III <=> Precorrin 2. 2 S-Adenosyl-L-methionine + Uroporphyrinogen III <=> 2 S-Adenosyl-L-homocysteine + Precorrin 2 (R03194, EC 2.1.1.107). Catalysed by uroporphyrin-III C-methyltransferase / precorrin-2 dehydrogenase / sirohydrochlorin ferrochelatase: J421_1103.
* Precorrin 2 <=> Sirohydrochlorin. Precorrin 2 + NAD+ <=> Sirohydrochlorin + NADH + H+ (R03947, EC 1.3.1.76). Catalysed by uroporphyrin-III C-methyltransferase / precorrin-2 dehydrogenase / sirohydrochlorin ferrochelatase: J421_1103.
* Isocitrate <=> 2-Oxoglutarate. Isocitrate + NAD+ <=> 2-Oxoglutarate + CO2 + NADH + H+ (R00709, EC 1.1.1.41). Catalysed by isocitrate dehydrogenase (NAD+): J421_3937.
* 3-Phospho-D-glycerate <=> 3-Phosphonooxypyruvate. 3-Phospho-D-glycerate + NAD+ <=> 3-Phosphonooxypyruvate + NADH + H+ (R01513, EC 1.1.1.95). Catalysed by D-3-phosphoglycerate dehydrogenase / 2-oxoglutarate reductase: J421_1681.
* D-Fructose 6-phosphate <=> D-Erythrose 4-phosphate. D-Fructose 6-phosphate + Orthophosphate <=> Acetyl phosphate + D-Erythrose 4-phosphate + H2O (R00761, EC 4.1.2.22). Catalysed by xylulose-5-phosphate/fructose-6-phosphate phosphoketolase: J421_6154.
* D-Fructose 6-phosphate <=> D-Fructose 1,6-bisphosphate. Diphosphate + D-Fructose 6-phosphate <=> Orthophosphate + D-Fructose 1,6-bisphosphate (R00764, EC 2.7.1.90). Catalysed by ATP-dependent phosphofructokinase / diphosphate-dependent phosphofructokinase: J421_4435.
* D-Ribose 5-phosphate <=> 5-Phospho-alpha-D-ribose 1-diphosphate. ATP + D-Ribose 5-phosphate <=> AMP + 5-Phospho-alpha-D-ribose 1-diphosphate (R01049, EC 2.7.6.1). Catalysed by ribose-phosphate pyrophosphokinase: J421_2967.
* Hydrogen sulfide + O-Acetyl-L-serine <=> Acetate + L-Cysteine. O-Acetyl-L-serine + Hydrogen sulfide <=> L-Cysteine + Acetate (R00897, EC 2.5.1.47). Catalysed by cysteine synthase: J421_1997, J421_4301, J421_5952.
* L-Serine <=> 5,10-Methylenetetrahydromethanopterin. L-Serine + 5,6,7,8-Tetrahydromethanopterin <=> 5,10-Methylenetetrahydromethanopterin + Glycine + H2O (R09099, EC 2.1.2.1). Catalysed by glycine hydroxymethyltransferase: J421_3005.
* 2-Phospho-D-glycerate <=> 3-Phospho-D-glycerate (R01518, EC 5.4.2.11, 5.4.2.12). Catalysed by 2,3-bisphosphoglycerate-dependent phosphoglycerate mutase: J421_5294; 2,3-bisphosphoglycerate-independent phosphoglycerate mutase: J421_3922.
* alpha-D-Glucose 6-phosphate <=> beta-D-Fructose 6-phosphate (R02740, EC 5.3.1.9). Catalysed by glucose-6-phosphate isomerase: J421_2873.
* Homogentisate <=> 4-Maleylacetoacetate. Homogentisate + Oxygen <=> 4-Maleylacetoacetate (R02519, EC 1.13.11.5). Catalysed by homogentisate 1,2-dioxygenase: J421_3702.
* 4-Hydroxybenzoate <=> Phenol. 4-Hydroxybenzoate <=> Phenol + CO2 (R01238, EC 4.1.1.61). Catalysed by flavin prenyltransferase: J421_3904.
* 2,3-Dihydroxytoluene <=> 2-Hydroxy-6-keto-2,4-heptadienoate. 2,3-Dihydroxytoluene + Oxygen <=> 2-Hydroxy-6-keto-2,4-heptadienoate (R04089, EC 1.13.11.2). Catalysed by catechol 2,3-dioxygenase: J421_0823.
* D-Gluconic acid <=> 6-Phospho-D-gluconate. ATP + D-Gluconic acid <=> ADP + 6-Phospho-D-gluconate (R01737, EC 2.7.1.12). Catalysed by gluconokinase: J421_1373.
* D-Gluconic acid <=> 2-Keto-D-gluconic acid. D-Gluconic acid + FAD <=> 2-Keto-D-gluconic acid + FADH2 (R01741, EC 1.1.99.3). Catalysed by gluconate 2-dehydrogenase gamma chain: J421_0338.
* 2-Dehydro-3-deoxy-D-gluconate <=> (4S)-4,6-Dihydroxy-2,5-dioxohexanoate. 2-Dehydro-3-deoxy-D-gluconate + NAD+ <=> (4S)-4,6-Dihydroxy-2,5-dioxohexanoate + NADH + H+ (R01542, EC 1.1.1.127). Catalysed by 2-dehydro-3-deoxy-D-gluconate 5-dehydrogenase: J421_0370.
* L-Aspartate 4-semialdehyde <=> (2S,4S)-4-Hydroxy-2,3,4,5-tetrahydrodipicolinate. L-Aspartate 4-semialdehyde + Pyruvate <=> (2S,4S)-4-Hydroxy-2,3,4,5-tetrahydrodipicolinate + H2O (R10147, EC 4.3.3.7). Catalysed by 4-hydroxy-tetrahydrodipicolinate synthase: J421_3424.
* L-2,4-Diaminobutanoate <=> 1,3-Diaminopropane. L-2,4-Diaminobutanoate <=> 1,3-Diaminopropane + CO2 (R07650, EC 4.1.1.86). Catalysed by L-2,4-diaminobutyrate decarboxylase: J421_0892.
* 3-Hydroxypimeloyl-CoA <=> 3-Oxopimeloyl-CoA. 3-Hydroxypimeloyl-CoA + NAD+ <=> 3-Oxopimeloyl-CoA + NADH + H+ (R05305, EC 1.1.1.35). Catalysed by 3-hydroxyacyl-CoA dehydrogenase / enoyl-CoA hydratase / 3-hydroxybutyryl-CoA epimerase: J421_4542; 3-hydroxyacyl-CoA dehydrogenase: J421_4417.
* 3-Oxopimeloyl-CoA <=> Glutaryl-CoA. 3-Oxopimeloyl-CoA + CoA <=> Glutaryl-CoA + Acetyl-CoA (R05586, EC 2.3.1.16). Catalysed by acetyl-CoA acyltransferase: J421_4418, J421_4543.
* Xanthine <=> Urate. Xanthine + NAD+ + H2O <=> Urate + NADH + H+ (R02103, EC 1.17.1.4). Catalysed by xanthine dehydrogenase YagR molybdenum-binding subunit: J421_1648; xanthine dehydrogenase YagS FAD-binding subunit: J421_1649; xanthine dehydrogenase small subunit: J421_2140; xanthine dehydrogenase YagT iron-sulfur-binding subunit: J421_1650.
* 5-Hydroxyisourate <=> 5-Hydroxy-2-oxo-4-ureido-2,5-dihydro-1H-imidazole-5-carboxylate. 5-Hydroxyisourate + H2O <=> 5-Hydroxy-2-oxo-4-ureido-2,5-dihydro-1H-imidazole-5-carboxylate (R06601, EC 3.5.2.17). Catalysed by 5-hydroxyisourate hydrolase: J421_2144.
* 5-Hydroxy-2-oxo-4-ureido-2,5-dihydro-1H-imidazole-5-carboxylate <=> (S)-Allantoin. 5-Hydroxy-2-oxo-4-ureido-2,5-dihydro-1H-imidazole-5-carboxylate <=> (S)-Allantoin + CO2 (R06604, EC 4.1.1.97). Catalysed by 2-oxo-4-hydroxy-4-carboxy-5-ureidoimidazoline decarboxylase: J421_2143.
* (S)-Allantoin <=> Allantoate. (S)-Allantoin + H2O <=> Allantoate (R02425, EC 3.5.2.5). Catalysed by allantoinase: J421_2141.
* Allantoate <=> (S)-Ureidoglycolate + Urea. Allantoate + H2O <=> (S)-Ureidoglycolate + Urea (R02422, EC 3.5.3.4). Catalysed by allantoicase: J421_2142.
* Ammonia <=> L-Glutamine. ATP + L-Glutamate + Ammonia <=> ADP + Orthophosphate + L-Glutamine (R00253, EC 6.3.1.2). Catalysed by glutamine synthetase: J421_0438, J421_0444.
* Acrylic acid <=> Acrylamide. Acrylic acid + Ammonia <=> Acrylamide + H2O (R05551, EC 3.5.1.4). Catalysed by amidase: J421_1510, J421_2211, J421_2259, J421_6365.
* 3'-Phosphoadenylyl sulfate <=> Adenylyl sulfate. 3'-Phosphoadenylyl sulfate + H2O <=> Adenylyl sulfate + Orthophosphate (R00508, EC 3.1.3.7). Catalysed by 3'(2'), 5'-bisphosphate nucleotidase: J421_6046; bifunctional oligoribonuclease and PAP phosphatase NrnA: J421_3916.
* O-Succinyl-L-homoserine + Hydrogen sulfide <=> L-Homocysteine + Succinate (R01288, EC 2.5.1.48). Catalysed by cystathionine gamma-synthase: J421_0432, J421_4948.
* Methanethiol <=> Hydrogen sulfide. Methanethiol + Oxygen + H2O <=> Hydrogen sulfide + Formaldehyde + Hydrogen peroxide (R01851, EC 1.8.3.4). Catalysed by methanethiol oxidase: J421_0622, J421_5153.
* Anthranilate <=> Anthraniloyl-CoA. ATP + Anthranilate + CoA <=> AMP + Diphosphate + Anthraniloyl-CoA (R00982, EC 6.2.1.32). Catalysed by 2-aminobenzoate-CoA ligase: J421_5580.
* Anthraniloyl-CoA <=> 2-Amino-5-oxocyclohex-1-enecarbonyl-CoA. Anthraniloyl-CoA + Oxygen + 2 NADH + 2 H+ <=> 2-Amino-5-oxocyclohex-1-enecarbonyl-CoA + H2O + 2 NAD+ (R03998, EC 1.14.13.40). Catalysed by anthraniloyl-CoA monooxygenase: J421_2011, J421_6370.
* Anthraniloyl-CoA <=> 2-Amino-5-oxocyclohex-1-enecarbonyl-CoA. Anthraniloyl-CoA + Oxygen + 2 NADPH + 2 H+ <=> 2-Amino-5-oxocyclohex-1-enecarbonyl-CoA + H2O + 2 NADP+ (R03999, EC 1.14.13.40). Catalysed by anthraniloyl-CoA monooxygenase: J421_2011, J421_6370.
* Thiosulfate <=> Sulfite. Thiosulfate + Cyanide ion <=> Sulfite + Thiocyanate (R01931, EC 2.8.1.1). Catalysed by thiosulfate/3-mercaptopyruvate sulfurtransferase: J421_4484, J421_4929.
* UDP-glucose <=> UDP-glucuronate. UDP-glucose + H2O + 2 NAD+ <=> UDP-glucuronate + 2 NADH + 2 H+ (R00286, EC 1.1.1.22). Catalysed by UDPglucose 6-dehydrogenase: J421_0144, J421_2494.
* O-Phospho-L-serine <=> L-Serine. O-Phospho-L-serine + H2O <=> L-Serine + Orthophosphate (R00582, EC 3.1.3.3). Catalysed by phosphoserine phosphatase: J421_1679.
* Ethanol <=> Acetaldehyde. Ethanol + NADP+ <=> Acetaldehyde + NADPH + H+ (R00746, EC 1.1.1.2). Catalysed by alcohol dehydrogenase (NADP+): J421_2277.
* Ethanol <=> Acetaldehyde. Ethanol + NAD+ <=> Acetaldehyde + NADH + H+ (R00754, EC 1.1.1.1). Catalysed by alcohol dehydrogenase, propanol-preferring: J421_4034.
* D-Fructose 1-phosphate <=> Glycerone phosphate. D-Fructose 1-phosphate <=> Glycerone phosphate + D-Glyceraldehyde (R02568, EC 4.1.2.13). Catalysed by fructose-bisphosphate aldolase, class II: J421_2874.
* alpha-D-Glucose <=> beta-D-Glucose (R01602, EC 5.1.3.3). Catalysed by aldose 1-epimerase: J421_4507, J421_4838, J421_4872.
* beta-D-Glucose <=> D-Glucono-1,5-lactone. beta-D-Glucose + NAD+ <=> D-Glucono-1,5-lactone + NADH + H+ (R01520, EC 1.1.1.47). Catalysed by glucose 1-dehydrogenase: J421_1946.
* D-Glucono-1,5-lactone <=> D-Gluconic acid. D-Glucono-1,5-lactone + H2O <=> D-Gluconic acid (R01519, EC 3.1.1.17). Catalysed by gluconolactonase: J421_1876, J421_4303, J421_5396.
* beta-D-Glucose <=> D-Glucono-1,5-lactone. beta-D-Glucose + NADP+ <=> D-Glucono-1,5-lactone + NADPH + H+ (R01521, EC 1.1.1.47). Catalysed by glucose 1-dehydrogenase: J421_1946.
* beta-D-Glucose <=> beta-D-Glucose 6-phosphate. ATP + beta-D-Glucose <=> ADP + beta-D-Glucose 6-phosphate (R01600, EC 2.7.1.2). Catalysed by glucokinase: J421_3753.
* beta-D-Glucose <=> beta-D-Glucose 6-phosphate. Polyphosphate + beta-D-Glucose <=> Polyphosphate + beta-D-Glucose 6-phosphate (R02187, EC 2.7.1.63). Catalysed by polyphosphate glucokinase: J421_4289.
* alpha-D-Glucose <=> alpha-D-Glucose 6-phosphate. ATP + alpha-D-Glucose <=> ADP + alpha-D-Glucose 6-phosphate (R01786, EC 2.7.1.2). Catalysed by glucokinase: J421_3753.
* alpha-D-Glucose <=> alpha-D-Glucose 6-phosphate. Polyphosphate + alpha-D-Glucose <=> Polyphosphate + alpha-D-Glucose 6-phosphate (R02189, EC 2.7.1.63). Catalysed by polyphosphate glucokinase: J421_4289.
* D-Glucose 1-phosphate <=> alpha-D-Glucose 6-phosphate (R00959, EC 5.4.2.2). Catalysed by phosphoglucomutase: J421_4081; phosphomannomutase / phosphoglucomutase: J421_3281.
* Benzoyl phosphate <=> Benzoate. Benzoyl phosphate + H2O <=> Benzoate + Orthophosphate (R01421, EC 3.6.1.7). Catalysed by acylphosphatase: J421_3241.
* Cholesterol <=> Cholest-4-en-3-one. Cholesterol + Oxygen <=> Cholest-4-en-3-one + Hydrogen peroxide (R01459, EC 1.1.3.6). Catalysed by cholesterol oxidase: J421_4065, J421_4281.
* D-Glucuronate <=> D-Fructuronate (R01482, EC 5.3.1.12). Catalysed by glucuronate isomerase: J421_0381, J421_5617.
* Pyridoxine <=> Pyridoxal. Pyridoxine + NADP+ <=> Pyridoxal + NADPH + H+ (R01708, EC 1.1.1.65). Catalysed by pyridoxine 4-dehydrogenase: J421_0323.
* Pyridoxamine <=> Pyridoxal. Pyridoxamine + H2O + Oxygen <=> Pyridoxal + Ammonia + Hydrogen peroxide (R01710, EC 1.4.3.5). Catalysed by pyridoxamine 5'-phosphate oxidase: J421_4492.
* Pyridoxine <=> Pyridoxal. Pyridoxine + Oxygen <=> Pyridoxal + Hydrogen peroxide (R01711, EC 1.4.3.5). Catalysed by pyridoxamine 5'-phosphate oxidase: J421_4492.
* L-Homoserine <=> O-Phospho-L-homoserine. ATP + L-Homoserine <=> ADP + O-Phospho-L-homoserine (R01771, EC 2.7.1.39). Catalysed by homoserine kinase: J421_1590.
* O-Phospho-L-homoserine <=> L-Threonine. O-Phospho-L-homoserine + H2O <=> L-Threonine + Orthophosphate (R01466, EC 4.2.3.1). Catalysed by threonine synthase: J421_1591, J421_3232.
* L-Threonine <=> Glycine. L-Threonine <=> Glycine + Acetaldehyde (R00751, EC 4.1.2.48). Catalysed by threonine aldolase: J421_2880.
* L-Homoserine <=> L-Aspartate 4-semialdehyde. L-Homoserine + NAD+ <=> L-Aspartate 4-semialdehyde + NADH + H+ (R01773, EC 1.1.1.3). Catalysed by homoserine dehydrogenase: J421_1248; bifunctional aspartokinase / homoserine dehydrogenase 1: J421_1592, J421_4949.
* L-Homoserine <=> L-Aspartate 4-semialdehyde. L-Homoserine + NADP+ <=> L-Aspartate 4-semialdehyde + NADPH + H+ (R01775, EC 1.1.1.3). Catalysed by homoserine dehydrogenase: J421_1248; bifunctional aspartokinase / homoserine dehydrogenase 1: J421_1592, J421_4949.
* L-Homoserine <=> O-Succinyl-L-homoserine. Succinyl-CoA + L-Homoserine <=> CoA + O-Succinyl-L-homoserine (R01777, EC 2.3.1.46). Catalysed by homoserine O-acetyltransferase/O-succinyltransferase: J421_2025, J421_4947, J421_5779.
* Pectin <=> Pectate. Pectin + n H2O <=> n Methanol + Pectate (R02362, EC 3.1.1.11). Catalysed by pectinesterase: J421_0349, J421_0366.
* Pectate <=> Digalacturonate. Pectate + H2O <=> Digalacturonate + Pectate (R02360, EC 3.2.1.15). Catalysed by polygalacturonase: J421_0350.
* 4-(4-Deoxy-alpha-D-gluc-4-enuronosyl)-D-galacturonate <=> 5-Dehydro-4-deoxy-D-glucuronate. 4-(4-Deoxy-alpha-D-gluc-4-enuronosyl)-D-galacturonate <=> 2 5-Dehydro-4-deoxy-D-glucuronate (R04382, EC 4.2.2.6). Catalysed by oligogalacturonide lyase: J421_4861, J421_5650.
* L-Rhamnose <=> L-Rhamnulose (R02437, EC 5.3.1.14). Catalysed by L-rhamnose isomerase / sugar isomerase: J421_1854.
* L-Rhamnulose <=> L-Rhamnulose 1-phosphate. ATP + L-Rhamnulose <=> ADP + L-Rhamnulose 1-phosphate (R03014, EC 2.7.1.5). Catalysed by rhamnulokinase: J421_1855.
* (S)-Lactate <=> Pyruvate. (S)-Lactate + NAD+ <=> Pyruvate + NADH + H+ (R00703, EC 1.1.1.27). Catalysed by L-lactate dehydrogenase: J421_0656.
* epsilon-Caprolactone <=> 6-Hydroxyhexanoic acid. epsilon-Caprolactone + H2O <=> 6-Hydroxyhexanoic acid (R03751, EC 3.1.1.17). Catalysed by gluconolactonase: J421_1876, J421_4303, J421_5396.
* LL-2,6-Diaminoheptanedioate <=> meso-2,6-Diaminoheptanedioate (R02735, EC 5.1.1.7). Catalysed by diaminopimelate epimerase: J421_3244.
* meso-2,6-Diaminoheptanedioate <=> L-Lysine. meso-2,6-Diaminoheptanedioate <=> L-Lysine + CO2 (R00451, EC 4.1.1.20). Catalysed by diaminopimelate decarboxylase: J421_3389.
* 2-Carboxy-2,5-dihydro-5-oxofuran-2-acetate <=> 2-Oxo-2,3-dihydrofuran-5-acetate. 2-Carboxy-2,5-dihydro-5-oxofuran-2-acetate <=> 2-Oxo-2,3-dihydrofuran-5-acetate + CO2 (R03470, EC 4.1.1.44). Catalysed by 4-carboxymuconolactone decarboxylase: J421_3473.
* 7-Methyl-3-oxo-6-octenoyl-CoA <=> 5-Methylhex-4-enoyl-CoA + Acetyl-CoA. 7-Methyl-3-oxo-6-octenoyl-CoA + CoA <=> 5-Methylhex-4-enoyl-CoA + Acetyl-CoA (R08091, EC 2.3.1.16). Catalysed by acetyl-CoA acyltransferase: J421_4418, J421_4543.
* (2E)-5-Methylhexa-2,4-dienoyl-CoA <=> 3-Hydroxy-5-methylhex-4-enoyl-CoA. (2E)-5-Methylhexa-2,4-dienoyl-CoA + H2O <=> 3-Hydroxy-5-methylhex-4-enoyl-CoA (R08093, EC 4.2.1.17). Catalysed by 3-hydroxyacyl-CoA dehydrogenase / enoyl-CoA hydratase / 3-hydroxybutyryl-CoA epimerase: J421_4542.
* 3-Hydroxy-5-methylhex-4-enoyl-CoA <=> 5-Methyl-3-oxo-4-hexenoyl-CoA. 3-Hydroxy-5-methylhex-4-enoyl-CoA + NAD+ <=> 5-Methyl-3-oxo-4-hexenoyl-CoA + NADH + H+ (R08094, EC 1.1.1.35). Catalysed by 3-hydroxyacyl-CoA dehydrogenase / enoyl-CoA hydratase / 3-hydroxybutyryl-CoA epimerase: J421_4542.
* 5-Methyl-3-oxo-4-hexenoyl-CoA <=> 3-Methylcrotonyl-CoA. 5-Methyl-3-oxo-4-hexenoyl-CoA + CoA <=> 3-Methylcrotonyl-CoA + Acetyl-CoA (R08095, EC 2.3.1.16). Catalysed by acetyl-CoA acyltransferase: J421_4418, J421_4543.
* 2,3,4,5-Tetrahydrodipicolinate <=> (2S,4S)-4-Hydroxy-2,3,4,5-tetrahydrodipicolinate. 2,3,4,5-Tetrahydrodipicolinate + NAD+ + H2O <=> (2S,4S)-4-Hydroxy-2,3,4,5-tetrahydrodipicolinate + NADH + H+ (R04198, EC 1.17.1.8). Catalysed by 4-hydroxy-tetrahydrodipicolinate reductase: J421_3425.
* 2,3,4,5-Tetrahydrodipicolinate <=> (2S,4S)-4-Hydroxy-2,3,4,5-tetrahydrodipicolinate. 2,3,4,5-Tetrahydrodipicolinate + NADP+ + H2O <=> (2S,4S)-4-Hydroxy-2,3,4,5-tetrahydrodipicolinate + NADPH + H+ (R04199, EC 1.17.1.8). Catalysed by 4-hydroxy-tetrahydrodipicolinate reductase: J421_3425.
* Protoanemonin <=> cis-Acetylacrylate. Protoanemonin + H2O <=> cis-Acetylacrylate (R05510, EC 3.1.1.45). Catalysed by carboxymethylenebutenolidase: J421_4763.
* 2,3,4,5-Tetrahydrodipicolinate <=> N-Succinyl-2-L-amino-6-oxoheptanedioate. Succinyl-CoA + 2,3,4,5-Tetrahydrodipicolinate + H2O <=> CoA + N-Succinyl-2-L-amino-6-oxoheptanedioate (R04365, EC 2.3.1.117). Catalysed by 2,3,4,5-tetrahydropyridine-2,6-dicarboxylate N-succinyltransferase: J421_3423.
* N-Succinyl-LL-2,6-diaminoheptanedioate <=> N-Succinyl-2-L-amino-6-oxoheptanedioate. N-Succinyl-LL-2,6-diaminoheptanedioate + 2-Oxoglutarate <=> N-Succinyl-2-L-amino-6-oxoheptanedioate + L-Glutamate (R04475, EC 2.6.1.17). Catalysed by acetylornithine/N-succinyldiaminopimelate aminotransferase: J421_1330.
* cis-4-Carboxymethylenebut-2-en-4-olide <=> 2-Maleylacetate. cis-4-Carboxymethylenebut-2-en-4-olide + H2O <=> 2-Maleylacetate (R03893, EC 3.1.1.45). Catalysed by carboxymethylenebutenolidase: J421_4763.
* 3-Sulfocatechol <=> 2-Hydroxymuconate. 3-Sulfocatechol + Oxygen + H2O <=> 2-Hydroxymuconate + Sulfite (R07795, EC 1.13.11.2). Catalysed by catechol 2,3-dioxygenase: J421_0823.
* Ethanol <=> Acetaldehyde. Ethanol + 2 Ferricytochrome c <=> 2 Ferrocytochrome c + Acetaldehyde + 2 H+ (R05198, EC 1.1.2.8). Catalysed by alcohol dehydrogenase (cytochrome c): J421_2725.
* 2-Chloroethanol <=> Chloroacetaldehyde. 2-Chloroethanol + 2 Ferricytochrome c <=> Chloroacetaldehyde + 2 Ferrocytochrome c + 2 H+ (R05285, EC 1.1.2.8). Catalysed by alcohol dehydrogenase (cytochrome c): J421_2725.
* Chloroacetaldehyde <=> Chloroacetic acid. Chloroacetaldehyde + NAD+ + H2O <=> Chloroacetic acid + NADH + H+ (R05286, EC 1.2.1.3). Catalysed by aldehyde dehydrogenase (NAD+): J421_3024, J421_4056.
* trans-3-Chloro-2-propene-1-ol <=> trans-3-Chloroallyl aldehyde. trans-3-Chloro-2-propene-1-ol + NAD+ <=> trans-3-Chloroallyl aldehyde + NADH + H+ (R05233, EC 1.1.1.1). Catalysed by alcohol dehydrogenase, propanol-preferring: J421_4034.
* trans-3-Chloroallyl aldehyde <=> trans-3-Chloroacrylic acid. trans-3-Chloroallyl aldehyde + H2O <=> trans-3-Chloroacrylic acid + 2 H+ (R05237, EC 1.2.1.3). Catalysed by aldehyde dehydrogenase (NAD+): J421_3024, J421_4056.
* cis-3-Chloro-2-propene-1-ol <=> cis-3-Chloroallyl aldehyde. cis-3-Chloro-2-propene-1-ol + NAD+ <=> cis-3-Chloroallyl aldehyde + NADH + H+ (R05234, EC 1.1.1.1). Catalysed by alcohol dehydrogenase, propanol-preferring: J421_4034.
* cis-3-Chloroallyl aldehyde <=> cis-3-Chloroacrylic acid. cis-3-Chloroallyl aldehyde + H2O <=> cis-3-Chloroacrylic acid + 2 H+ (R05238, EC 1.2.1.3). Catalysed by aldehyde dehydrogenase (NAD+): J421_3024, J421_4056.
* 3-Vinylcatechol <=> 2-Hydroxy-6-oxoocta-2,4,7-trienoate. 3-Vinylcatechol + Oxygen <=> 2-Hydroxy-6-oxoocta-2,4,7-trienoate (R05404, EC 1.13.11.2). Catalysed by catechol 2,3-dioxygenase: J421_0823.
* Benzoylacetyl-CoA <=> Benzoyl-CoA. Benzoylacetyl-CoA + CoA <=> Benzoyl-CoA + Acetyl-CoA (R05506, EC 2.3.1.16). Catalysed by acetyl-CoA acyltransferase: J421_4418, J421_4543.
* Phenylpropanoate <=> cis-3-(Carboxy-ethyl)-3,5-cyclo-hexadiene-1,2-diol. Phenylpropanoate + Oxygen + NADH + H+ <=> cis-3-(Carboxy-ethyl)-3,5-cyclo-hexadiene-1,2-diol + NAD+ (R06782, EC 1.14.12.19). Catalysed by 3-phenylpropionate/trans-cinnamate dioxygenase ferredoxin component: J421_2086.
* 4-Chlorocatechol <=> 5-Chloro-2-hydroxymuconic semialdehyde. 4-Chlorocatechol + Oxygen <=> 5-Chloro-2-hydroxymuconic semialdehyde (R05406, EC 1.13.11.2). Catalysed by catechol 2,3-dioxygenase: J421_0823.
* cis-2-Chloro-4-carboxymethylenebut-2-en-1,4-olide <=> 2-Chloromaleylacetate. cis-2-Chloro-4-carboxymethylenebut-2-en-1,4-olide + H2O <=> 2-Chloromaleylacetate (R05511, EC 3.1.1.45). Catalysed by carboxymethylenebutenolidase: J421_4763.
* trans-4-Carboxymethylenebut-2-en-4-olide <=> 2-Maleylacetate. trans-4-Carboxymethylenebut-2-en-4-olide + H2O <=> 2-Maleylacetate (R06838, EC 3.1.1.45). Catalysed by carboxymethylenebutenolidase: J421_4763.
* D-Mannonate <=> 2-Dehydro-3-deoxy-D-gluconate. D-Mannonate <=> 2-Dehydro-3-deoxy-D-gluconate + H2O (R05606, EC 4.2.1.8). Catalysed by mannonate dehydratase: J421_1197, J421_5437.
* Ferulate <=> Feruloyl-CoA. Ferulate + CoA + ATP <=> Feruloyl-CoA + Products of ATP breakdown (R05744, EC 6.2.1.34). Catalysed by trans-feruloyl-CoA synthase: J421_3726.
* N-Cyclohexylformamide <=> Cyclohexyl isocyanide. N-Cyclohexylformamide <=> Cyclohexyl isocyanide + H2O (R05771, EC 4.2.1.103). Catalysed by cyclohexyl-isocyanide hydratase: J421_1851.
* 2,5-Dichloro-carboxymethylenebut-2-en-4-olide <=> 2,5-Dichloro-4-oxohex-2-enedioate. 2,5-Dichloro-carboxymethylenebut-2-en-4-olide + H2O <=> 2,5-Dichloro-4-oxohex-2-enedioate (R06835, EC 3.1.1.45). Catalysed by carboxymethylenebutenolidase: J421_4763.
* 1-Hydroxymethylnaphthalene <=> 1-Naphthaldehyde. 1-Hydroxymethylnaphthalene + NAD+ <=> 1-Naphthaldehyde + NADH + H+ (R06917, EC 1.1.1.1). Catalysed by alcohol dehydrogenase, propanol-preferring: J421_4034.
* (2-Naphthyl)methanol <=> 2-Naphthaldehyde. (2-Naphthyl)methanol + NAD+ <=> 2-Naphthaldehyde + NADH + H+ (R06927, EC 1.1.1.1). Catalysed by alcohol dehydrogenase, propanol-preferring: J421_4034.
* 2-Phenylacetamide <=> Phenylacetic acid. 2-Phenylacetamide + H2O <=> Phenylacetic acid + Ammonia (R02540, EC 3.5.1.4). Catalysed by amidase: J421_1510, J421_2211, J421_2259, J421_6365.
* Phenylacetonitrile <=> Phenylacetic acid. Phenylacetonitrile + 2 H2O <=> Phenylacetic acid + Ammonia (R07855, EC 3.5.5.1). Catalysed by nitrilase: J421_6352.
* Benzonitrile <=> Benzoate. Benzonitrile + 2 H2O <=> Benzoate + Ammonia (R05591, EC 3.5.5.1). Catalysed by nitrilase: J421_6352.
* Benzamide <=> Benzoate. Benzamide + H2O <=> Benzoate + Ammonia (R05590, EC 3.5.1.4). Catalysed by amidase: J421_1510, J421_2211, J421_2259, J421_6365.
* 5-Fluoromuconolactone <=> 2-Maleylacetate. 5-Fluoromuconolactone + H2O <=> 2-Maleylacetate + Hydrofluoric acid (R08120, EC 3.1.1.45). Catalysed by carboxymethylenebutenolidase: J421_4763.
* 4-Fluoromuconolactone <=> 2-Maleylacetate. 4-Fluoromuconolactone + H2O <=> 2-Maleylacetate + Hydrofluoric acid (R08121, EC 3.1.1.45). Catalysed by carboxymethylenebutenolidase: J421_4763.
* L-Fuconate <=> 2-Dehydro-3-deoxy-L-fuconate. L-Fuconate <=> 2-Dehydro-3-deoxy-L-fuconate + H2O (R03688, EC 4.2.1.68). Catalysed by L-fuconate dehydratase: J421_5606.
* 2,3,5-Trichlorodienelactone <=> 2,3,5-Trichloromaleylacetate. 2,3,5-Trichlorodienelactone + H2O <=> 2,3,5-Trichloromaleylacetate (R09136, EC 3.1.1.45). Catalysed by carboxymethylenebutenolidase: J421_4763.
* 3-Chloro-2-methyldienelactone <=> 3-Chloro-2-methylmaleylacetate. 3-Chloro-2-methyldienelactone + H2O <=> 3-Chloro-2-methylmaleylacetate (R09220, EC 3.1.1.45). Catalysed by carboxymethylenebutenolidase: J421_4763.
* 2-Chloro-5-methyl-cis-dienelactone <=> 2-Chloro-5-methylmaleylacetate. 2-Chloro-5-methyl-cis-dienelactone + H2O <=> 2-Chloro-5-methylmaleylacetate (R09222, EC 3.1.1.45). Catalysed by carboxymethylenebutenolidase: J421_4763.
* 3,24-Dioxocholest-4-en-26-oyl-CoA <=> 3-Oxochol-4-en-24-oyl-CoA. 3,24-Dioxocholest-4-en-26-oyl-CoA + CoA <=> 3-Oxochol-4-en-24-oyl-CoA + Propanoyl-CoA (R13467, EC 2.3.1.16). Catalysed by acetyl-CoA acyltransferase: J421_4418, J421_4543.
* 3,22-Dioxochol-4-en-24-oyl-CoA <=> 3-Oxopregnene-20-carboxyl-CoA. 3,22-Dioxochol-4-en-24-oyl-CoA + CoA <=> 3-Oxopregnene-20-carboxyl-CoA + Acetyl-CoA (R13471, EC 2.3.1.16). Catalysed by acetyl-CoA acyltransferase: J421_4418, J421_4543.
* 3-[(3aS,4S,5R,7aS)-5-Hydroxy-7a-methyl-1-oxooctahydro-1H-inden-4-yl]-3-oxopropanoyl-CoA <=> (3aS,4S,5R,7aS)-5-Hydroxy-7a-methyl-1-oxooctahydro-1H-indene-4-carboxyl-CoA + Acetyl-CoA. 3-[(3aS,4S,5R,7aS)-5-Hydroxy-7a-methyl-1-oxooctahydro-1H-inden-4-yl]-3-oxopropanoyl-CoA + CoA <=> (3aS,4S,5R,7aS)-5-Hydroxy-7a-methyl-1-oxooctahydro-1H-indene-4-carboxyl-CoA + Acetyl-CoA (R13479, EC 2.3.1.16). Catalysed by acetyl-CoA acyltransferase: J421_4418, J421_4543.
* 9-Carboxy-6-methyl-3,7-dioxononanoyl-CoA <=> 7-Carboxy-4-methyl-5-oxoheptanoyl-CoA. 9-Carboxy-6-methyl-3,7-dioxononanoyl-CoA + CoA <=> 7-Carboxy-4-methyl-5-oxoheptanoyl-CoA + Acetyl-CoA (R13483, EC 2.3.1.16). Catalysed by acetyl-CoA acyltransferase: J421_4418, J421_4543.

Other genes on the map:
* J421_0369: KduI/IolB isomerase [K01815; EC 5.3.1.17]
* J421_1954: mxaJ protein [K16254]
* J421_2046: luciferase family protein [K17228; EC 1.14.14.35]
* J421_1877: Alcohol dehydrogenase GroES domain protein [K22969; EC 1.1.1.47]
* J421_1195: Cupin 2 conserved barrel domain protein [K26933; EC 4.2.99.25]
* J421_6341: Cupin 2 conserved barrel domain protein [K26933; EC 4.2.99.25]

Modules complete in this genome:
* Pentose phosphate pathway (Pentose phosphate cycle) (M00004)
* Pentose phosphate pathway, oxidative phase, glucose-6P => ribulose-5P (M00006)
* Pentose phosphate pathway, non-oxidative phase, fructose-6P => ribose-5P (M00007)
* Assimilatory sulfate reduction, sulfate => H2S (M00176)
* Galacturonate degradation, bacteria, galacturonate => pyruvate + glyceraldehyde-3P (M00631)
* Phosphate acetyltransferase-acetate kinase pathway, acetyl-CoA => acetate (M00579)
* CAM (Crassulacean acid metabolism), dark (M00168)
* CAM (Crassulacean acid metabolism), light (M00169)

Related pathways:
* Glycolysis / Gluconeogenesis; Citrate cycle (TCA cycle); Pentose phosphate pathway; Fructose and mannose metabolism; Ascorbate and aldarate metabolism; Purine metabolism; Glycine, serine and threonine metabolism; Lysine biosynthesis; Lysine degradation; Tyrosine metabolism; Phenylalanine metabolism; Chlorocyclohexane and chlorobenzene degradation; Benzoate degradation; Fluorobenzoate degradation; Inositol phosphate metabolism; Pyruvate metabolism; Xylene degradation; Toluene degradation; Chloroalkane and chloroalkene degradation; Naphthalene degradation; Aminobenzoate degradation; Glyoxylate and dicarboxylate metabolism; Styrene degradation; Methane metabolism; Carbon fixation by Calvin cycle; Other carbon fixation pathways; Vitamin B6 metabolism; Nicotinate and nicotinamide metabolism; Limonene degradation; Pinene, camphor and geraniol degradation; Nitrogen metabolism; Sulfur metabolism; Caprolactam degradation
